Anthocyanin biosynthesis in Lactiplantibacillus plantarum
Subsystem of Lactobacillus plantarum strain RI-190 (Tjmoutinho/Lactobacillus), a genome-scale metabolic model of Lactiplantibacillus plantarum. It holds 6 reactions and 1 gene.
The model file names no subsystems; reactions are grouped by the subsystem or pathway that their identifiers have in BiGG, VMH, KEGG or MetaCyc, so a group may be only a fragment of its pathway.

- 4-Coumaroyl-CoA + Pelargonin <=> CoA + Pelargonidin 3-O-beta-D-glucoside 5-O-(6-coumaroyl-beta-D-glucoside) in the cytosol. hydroxycinnamoyl-CoA:anthocyanidin 3,5-diglucoside 5-O-glucoside-6'''-O-hydroxycinnamoyltransferase (EC 2.3.1.153), encoded by 1590_._361_._peg_._1731.
- Caffeoyl-CoA + Cyanin <=> CoA + Cyanidin 3-glucoside 5-caffeoylglucoside in the cytosol. hydroxycinnamoyl-CoA:anthocyanidin 3,5-diglucoside 5-O-glucoside-6'''-O-hydroxycinnamoyltransferase (EC 2.3.1.153), encoded by 1590_._361_._peg_._1731.
- Caffeoyl-CoA + Delphin <=> CoA + Delphinidin 3-glucoside 5-caffoyl-glucoside in the cytosol. hydroxycinnamoyl-CoA:anthocyanidin 3,5-diglucoside 5-O-glucoside-6'''-O-hydroxycinnamoyltransferase (EC 2.3.1.153), encoded by 1590_._361_._peg_._1731.
- 4-Coumaroyl-CoA + Delphin <=> CoA + Delphinidin 3-O-beta-D-glucoside 5-O-(6-coumaroyl-beta-D-glucoside) in the cytosol. hydroxycinnamoyl-CoA:anthocyanidin 3,5-diglucoside 5-O-glucoside-6'''-O-hydroxycinnamoyltransferase (EC 2.3.1.153), encoded by 1590_._361_._peg_._1731.
- Caffeoyl-CoA + Pelargonin <=> CoA + Pelargonidin 3-glucoside 5-caffeoylglucoside in the cytosol. hydroxycinnamoyl-CoA:anthocyanidin 3,5-diglucoside 5-O-glucoside-6'''-O-hydroxycinnamoyltransferase (EC 2.3.1.153), encoded by 1590_._361_._peg_._1731.
- 4-Coumaroyl-CoA + Cyanin <=> CoA + Cyanidin 3-O-beta-D-glucoside 5-O-(6-coumaroyl-beta-D-glucoside) in the cytosol. hydroxycinnamoyl-CoA:anthocyanidin 3,5-diglucoside 5-O-glucoside-6'''-O-hydroxycinnamoyltransferase (EC 2.3.1.153), encoded by 1590_._361_._peg_._1731.